blankName (saezlab/metabo-usecases): Dietary fiber binding
Organism: an organism or community that the file does not name
12 reactions.

1. Binding of Betaglucans with Glycocholate (MAR06867)
   glycocholate + Beta-Glucans => Beta Glucan-Glycocholate Complex  (extracellular)
   Evidence: PMID 19119839, 19337540, 17251929

2. Binding of Betaglucans with Taurocholate (MAR06868)
   taurocholate + Beta-Glucans => Beta Glucan-Taurocholic Acid Complex  (extracellular)
   Evidence: PMID 19119839, 19337540, 17251929

3. Binding of Betaglucans with Taurodeoxycholate (MAR06869)
   Beta-Glucans + taurodeoxycholate => Beta Glucan-Taurodeoxycholic Acid Complex  (extracellular)
   Evidence: PMID 19119839, 19337540, 17251929

4. Binding of Guar Gums with Deoxyxholic Acid (MAR06919)
   3alpha,12alpha-dihydroxy-5beta-cholanate + Gums => Guar Gum-Deoxyxholic Acid Complex  (extracellular)
   Evidence: PMID 21611850, 7825524

5. Binding of Guar Gums with Glycocholate (MAR06920)
   glycocholate + Gums => Guar Gum-Glycocholate Complex  (extracellular)
   Evidence: PMID 21611850, 7825524

6. Binding of Guar Gums with Taurocholate (MAR06922)
   taurocholate + Gums => Guar Gum-Taurocholic Acid Complex  (extracellular)
   Evidence: PMID 21611850, 7825524

7. Binding of Pectins with Deoxycholic Acid (MAR07159)
   H+ + 3alpha,12alpha-dihydroxy-5beta-cholanate + Pectin => Pectin-Deoxycholic Acid Complex  (extracellular)
   Evidence: PMID 16925468, 12537466, 9808647

8. Binding of Pectins with Glycocholate (MAR07176)
   glycocholate + H+ + Pectin => Pectin-Glycocholate Complex  (extracellular)
   Evidence: PMID 16925468, 12537466, 9808647

9. Binding of Pectins with Taurocholate (MAR07177)
   H+ + taurocholate + Pectin => Pectin-Taurocholic Acid Complex  (extracellular)
   Evidence: PMID 16925468, 12537466, 9808647

10. Binding of Psyllium with Glycocholate (MAR07195)
   glycocholate + Psyllium => Psillium-Glycocholic Acid Complex  (extracellular)

11. Binding of Psyllium with Taurocholate (MAR07255)
   taurocholate + Psyllium => Psyllium-Taurocholic Acid Complex  (extracellular)

12. Binding of Psyllium with Taurodeoxycholate (MAR07439)
   taurodeoxycholate + Psyllium => Psyllium-Taurodeoxycholic Acid Complex  (extracellular)